A KEGG organism pathway
Organism: Enterocloster bolteae (Prokaryotes > Bacteria > Clostridia > Enterocloster) (part 2 of 2)
The steps and any description are KEGG's general ones. This genome's genes are matched to them by orthology.

Further reactions:
  (S)-3-Hydroxybutanoyl-CoA <=> Acetoacetyl-CoA. (S)-3-Hydroxybutanoyl-CoA + NADP+ <=> Acetoacetyl-CoA + NADPH + H+ (R01976, EC 1.1.1.157). Catalysed by 3-hydroxybutyryl-CoA dehydrogenase: CGC65_00470, CGC65_23775.
  L-Glutamate <=> L-Glutamine. 2 L-Glutamate + NADP+ <=> L-Glutamine + 2-Oxoglutarate + NADPH + H+ (R00114, EC 1.4.1.13). Catalysed by glutamate synthase (NADPH) large chain: CGC65_18055; glutamate synthase (NADPH) small chain: gltA, CGC65_10225, CGC65_18050.
  L-Glutamate <=> 2-Oxoglutarate. L-Glutamate + NAD+ + H2O <=> 2-Oxoglutarate + Ammonia + NADH + H+ (R00243, EC 1.4.1.3). Catalysed by glutamate dehydrogenase (NAD(P)+): CGC65_23065, CGC65_28175, CGC65_30360.
  2-Oxoglutarate <=> Succinyl-CoA. 2-Oxoglutarate + CoA + NAD+ <=> Succinyl-CoA + CO2 + NADH + H+ (R08549, EC 1.2.1.105). Catalysed by dihydrolipoyl dehydrogenase: lpdA.
  Porphobilinogen <=> Hydroxymethylbilane. 4 Porphobilinogen + H2O <=> Hydroxymethylbilane + 4 Ammonia (R00084, EC 2.5.1.61). Catalysed by hydroxymethylbilane synthase: CGC65_15450.
  Hydroxymethylbilane <=> Uroporphyrinogen III. Hydroxymethylbilane <=> Uroporphyrinogen III + H2O (R03165, EC 4.2.1.75). Catalysed by uroporphyrinogen III methyltransferase / synthase: cobA (CGC65_15445).
  Uroporphyrinogen III <=> Precorrin 2. 2 S-Adenosyl-L-methionine + Uroporphyrinogen III <=> 2 S-Adenosyl-L-homocysteine + Precorrin 2 (R03194, EC 2.1.1.107). Catalysed by uroporphyrinogen III methyltransferase / synthase: cobA.
  3-Phospho-D-glycerate <=> 3-Phosphonooxypyruvate. 3-Phospho-D-glycerate + NAD+ <=> 3-Phosphonooxypyruvate + NADH + H+ (R01513, EC 1.1.1.95). Catalysed by D-3-phosphoglycerate dehydrogenase / 2-oxoglutarate reductase: CGC65_04650, CGC65_05910, CGC65_18815, CGC65_19200.
  Glycerone phosphate <=> Methylglyoxal. Glycerone phosphate <=> Methylglyoxal + Orthophosphate (R01016, EC 4.2.3.3). Catalysed by methylglyoxal synthase: mgsA (CGC65_15270), CGC65_28570.
  D-Fructose 6-phosphate <=> D-Fructose 1,6-bisphosphate. Diphosphate + D-Fructose 6-phosphate <=> Orthophosphate + D-Fructose 1,6-bisphosphate (R00764, EC 2.7.1.90). Catalysed by ATP-dependent phosphofructokinase / diphosphate-dependent phosphofructokinase: CGC65_00650, CGC65_12715, CGC65_12745, CGC65_21215, CGC65_25555, CGC65_25825.
  D-Ribose 5-phosphate <=> 5-Phospho-alpha-D-ribose 1-diphosphate. ATP + D-Ribose 5-phosphate <=> AMP + 5-Phospho-alpha-D-ribose 1-diphosphate (R01049, EC 2.7.6.1). Catalysed by ribose-phosphate pyrophosphokinase: CGC65_04535, CGC65_13950.
  Glutaconyl-1-CoA <=> Crotonoyl-CoA. Glutaconyl-1-CoA <=> Crotonoyl-CoA + CO2 (R03028, EC 1.3.8.6, 7.2.4.5). Catalysed by carboxybiotin decarboxylase: CGC65_04080, CGC65_11640; glutaconyl-CoA/methylmalonyl-CoA decarboxylase subunit gamma: CGC65_04075; glutaconyl-CoA/methylmalonyl-CoA decarboxylase subunit delta: CGC65_04070.
  D-Lysine <=> 6-Amino-2-oxohexanoate. D-Lysine + 2-Oxo acid <=> 6-Amino-2-oxohexanoate + D-Amino acid (R02851, EC 2.6.1.21). Catalysed by D-alanine transaminase: CGC65_21990.
  L-Serine <=> O-Acetyl-L-serine. L-Serine + Acetyl-CoA <=> O-Acetyl-L-serine + CoA (R00586, EC 2.3.1.30). Catalysed by serine O-acetyltransferase: cysE (CGC65_03120).
  Hydrogen sulfide + O-Acetyl-L-serine <=> Acetate + L-Cysteine. O-Acetyl-L-serine + Hydrogen sulfide <=> L-Cysteine + Acetate (R00897, EC 2.5.1.47). Catalysed by cysteine synthase: cysK (CGC65_00510).
  L-Serine <=> 5,10-Methylenetetrahydromethanopterin. L-Serine + 5,6,7,8-Tetrahydromethanopterin <=> 5,10-Methylenetetrahydromethanopterin + Glycine + H2O (R09099, EC 2.1.2.1). Catalysed by glycine hydroxymethyltransferase: glyA.
  2-Phospho-D-glycerate <=> 3-Phospho-D-glycerate (R01518, EC 5.4.2.12). Catalysed by 2,3-bisphosphoglycerate-independent phosphoglycerate mutase: CGC65_10420; 2,3-bisphosphoglycerate-independent phosphoglycerate mutase: CGC65_08310.
  alpha-D-Glucose 6-phosphate <=> beta-D-Fructose 6-phosphate (R02740, EC 5.3.1.9). Catalysed by glucose-6-phosphate isomerase: CGC65_01685.
  4-Hydroxybenzoate <=> Phenol. 4-Hydroxybenzoate <=> Phenol + CO2 (R01238, EC 4.1.1.61). Catalysed by flavin prenyltransferase: CGC65_10680, CGC65_18505.
  Methylamine <=> N-Methyl-L-glutamate. Methylamine + L-Glutamate <=> Ammonia + N-Methyl-L-glutamate (R01586, EC 2.1.1.21). Catalysed by methylamine---glutamate N-methyltransferase subunit C: CGC65_22055.
  2-Dehydro-3-deoxy-D-gluconate <=> (4S)-4,6-Dihydroxy-2,5-dioxohexanoate. 2-Dehydro-3-deoxy-D-gluconate + NAD+ <=> (4S)-4,6-Dihydroxy-2,5-dioxohexanoate + NADH + H+ (R01542, EC 1.1.1.127). Catalysed by 2-dehydro-3-deoxy-D-gluconate 5-dehydrogenase: CGC65_06530, CGC65_19440, CGC65_20145, CGC65_26390, CGC65_29135.
  L-Aspartate 4-semialdehyde <=> (2S,4S)-4-Hydroxy-2,3,4,5-tetrahydrodipicolinate. L-Aspartate 4-semialdehyde + Pyruvate <=> (2S,4S)-4-Hydroxy-2,3,4,5-tetrahydrodipicolinate + H2O (R10147, EC 4.3.3.7). Catalysed by 4-hydroxy-tetrahydrodipicolinate synthase: CGC65_00585, CGC65_13315, CGC65_18400, CGC65_20465.
  Xanthine <=> Urate. Xanthine + NAD+ + H2O <=> Urate + NADH + H+ (R02103, EC 1.17.1.4). Catalysed by xanthine dehydrogenase molybdenum-binding subunit: CGC65_21650; xanthine dehydrogenase FAD-binding subunit: CGC65_09725, CGC65_18645, CGC65_19605, CGC65_21645, CGC65_27390; xanthine dehydrogenase iron-sulfur-binding subunit: CGC65_18650, CGC65_21640.
  (S)-Allantoin <=> Allantoate. (S)-Allantoin + H2O <=> Allantoate (R02425, EC 3.5.2.5). Catalysed by allantoinase: allB (CGC65_17095), allB (CGC65_17105).
  Ammonia <=> L-Glutamine. ATP + L-Glutamate + Ammonia <=> ADP + Orthophosphate + L-Glutamine (R00253, EC 6.3.1.2). Catalysed by glutamine synthetase: glnA (CGC65_06785), CGC65_27145.
  (S)-Ureidoglycolate <=> Oxalureate. (S)-Ureidoglycolate + NAD+ <=> Oxalureate + NADH + H+ (R02935, EC 1.1.1.350). Catalysed by ureidoglycolate dehydrogenase (NAD+): CGC65_17075.
  (S)-Ureidoglycolate <=> Oxalureate. (S)-Ureidoglycolate + NADP+ <=> Oxalureate + NADPH + H+ (R02936, EC 1.1.1.154). Catalysed by ureidoglycolate dehydrogenase (NAD+): CGC65_17075.
  Allantoate <=> (S)-Ureidoglycine. Allantoate + H2O <=> (S)-Ureidoglycine + Ammonia + CO2 (R02423, EC 3.5.3.9). Catalysed by allantoate deiminase: CGC65_17050.
  (S)-Ureidoglycine <=> (S)-Ureidoglycolate. (S)-Ureidoglycine + H2O <=> (S)-Ureidoglycolate + Ammonia (R05554, EC 3.5.3.26). Catalysed by (S)-ureidoglycine aminohydrolase: CGC65_17080.
  Acrylic acid <=> Acrylamide. Acrylic acid + Ammonia <=> Acrylamide + H2O (R05551, EC 3.5.1.4). Catalysed by amidase: CGC65_05220.
  3'-Phosphoadenylyl sulfate <=> Adenylyl sulfate. 3'-Phosphoadenylyl sulfate + H2O <=> Adenylyl sulfate + Orthophosphate (R00508, EC 3.1.3.7). Catalysed by bifunctional oligoribonuclease and PAP phosphatase NrnA: CGC65_10985.
  Hydrogen sulfide <=> Sulfite. Sulfite + 3 NADH + 3 H+ <=> Hydrogen sulfide + 3 NAD+ + 3 H2O (R10146). Catalysed by anaerobic sulfite reductase subunit C: asrC; anaerobic sulfite reductase subunit A: CGC65_12245; anaerobic sulfite reductase subunit B: CGC65_12250.
  Nitrogen <=> Ammonia. 16 ATP + Nitrogen + 8 Reduced ferredoxin + 8 H+ + 16 H2O <=> 16 Orthophosphate + 16 ADP + 8 Oxidized ferredoxin + 2 Ammonia + Hydrogen (R05185, EC 1.18.6.1). Catalysed by nitrogenase iron protein NifH: CGC65_01890, CGC65_09530.
  Thiosulfate <=> Sulfite. Thiosulfate + Cyanide ion <=> Sulfite + Thiocyanate (R01931, EC 2.8.1.1). Catalysed by thiosulfate sulfurtransferase: CGC65_03645.
  Carbamoyl phosphate <=> Ammonia + CO2. ATP + Ammonia + HCO3- <=> ADP + Carbamoyl phosphate + H2O (R00150, EC 2.7.2.2). Catalysed by carbamate kinase: CGC65_06955, arcC (CGC65_17065), arcC (CGC65_20615).
  UDP-glucose <=> UDP-glucuronate. UDP-glucose + H2O + 2 NAD+ <=> UDP-glucuronate + 2 NADH + 2 H+ (R00286, EC 1.1.1.22). Catalysed by UDPglucose 6-dehydrogenase: CGC65_21580, CGC65_26835.
  Ethanol <=> Acetaldehyde. Ethanol + NAD+ <=> Acetaldehyde + NADH + H+ (R00754, EC 1.1.1.1). Catalysed by acetaldehyde dehydrogenase / alcohol dehydrogenase: CGC65_30515.
  D-Fructose 1-phosphate <=> Glycerone phosphate. D-Fructose 1-phosphate <=> Glycerone phosphate + D-Glyceraldehyde (R02568, EC 4.1.2.13). Catalysed by fructose-bisphosphate aldolase, class I: CGC65_12300; fructose-bisphosphate aldolase, class II: CGC65_02430, CGC65_02460, CGC65_02465, CGC65_02975, CGC65_15750, CGC65_19045, CGC65_20175, CGC65_21420, CGC65_25560, fba, CGC65_28215.
  alpha-D-Glucose <=> beta-D-Glucose (R01602, EC 5.1.3.3). Catalysed by aldose 1-epimerase: CGC65_15815.
  beta-D-Glucose <=> D-Glucono-1,5-lactone. beta-D-Glucose + NAD+ <=> D-Glucono-1,5-lactone + NADH + H+ (R01520, EC 1.1.1.47). Catalysed by glucose 1-dehydrogenase: CGC65_04115, CGC65_12635.
  D-Glucono-1,5-lactone <=> D-Gluconic acid. D-Glucono-1,5-lactone + H2O <=> D-Gluconic acid (R01519, EC 3.1.1.17). Catalysed by gluconolactonase: CGC65_12645.
  beta-D-Glucose <=> D-Glucono-1,5-lactone. beta-D-Glucose + NADP+ <=> D-Glucono-1,5-lactone + NADPH + H+ (R01521, EC 1.1.1.47). Catalysed by glucose 1-dehydrogenase: CGC65_04115, CGC65_12635.
  beta-D-Glucose <=> beta-D-Glucose 6-phosphate. ATP + beta-D-Glucose <=> ADP + beta-D-Glucose 6-phosphate (R01600, EC 2.7.1.2). Catalysed by glucokinase: CGC65_14110, CGC65_23560, CGC65_27905.
  alpha-D-Glucose <=> alpha-D-Glucose 6-phosphate. ATP + alpha-D-Glucose <=> ADP + alpha-D-Glucose 6-phosphate (R01786, EC 2.7.1.2). Catalysed by glucokinase: CGC65_14110, CGC65_23560, CGC65_27905.
  D-Glucose 1-phosphate <=> alpha-D-Glucose 6-phosphate (R00959, EC 5.4.2.2). Catalysed by phosphoglucomutase: CGC65_26485, CGC65_26975.
  Butanal <=> Butanoyl-CoA. Butanal + CoA + NAD+ <=> Butanoyl-CoA + NADH + H+ (R01172, EC 1.2.1.10). Catalysed by acetaldehyde dehydrogenase / alcohol dehydrogenase: CGC65_30515.
  5-Deoxy-D-glucuronate <=> 2-Deoxy-5-keto-D-gluconic acid (R08503, EC 5.3.1.30). Catalysed by 5-deoxy-glucuronate isomerase: CGC65_29150.
  Benzoyl phosphate <=> Benzoate. Benzoyl phosphate + H2O <=> Benzoate + Orthophosphate (R01421, EC 3.6.1.7). Catalysed by acylphosphatase: CGC65_11605.
  D-Glucuronate <=> D-Fructuronate (R01482, EC 5.3.1.12). Catalysed by glucuronate isomerase: CGC65_17585, CGC65_19415.
  O-Phospho-L-homoserine <=> L-Threonine. O-Phospho-L-homoserine + H2O <=> L-Threonine + Orthophosphate (R01466, EC 4.2.3.1). Catalysed by threonine synthase: CGC65_12680, CGC65_27155.
  L-Threonine <=> Glycine. L-Threonine <=> Glycine + Acetaldehyde (R00751, EC 4.1.2.48). Catalysed by threonine aldolase: CGC65_02850, CGC65_17925, CGC65_23025.
  L-Homoserine <=> L-Aspartate 4-semialdehyde. L-Homoserine + NAD+ <=> L-Aspartate 4-semialdehyde + NADH + H+ (R01773, EC 1.1.1.3). Catalysed by homoserine dehydrogenase: CGC65_25865.
  L-Homoserine <=> L-Aspartate 4-semialdehyde. L-Homoserine + NADP+ <=> L-Aspartate 4-semialdehyde + NADPH + H+ (R01775, EC 1.1.1.3). Catalysed by homoserine dehydrogenase: CGC65_25865.
  L-Homoserine <=> O-Succinyl-L-homoserine. Succinyl-CoA + L-Homoserine <=> CoA + O-Succinyl-L-homoserine (R01777, EC 2.3.1.46). Catalysed by homoserine O-succinyltransferase/O-acetyltransferase: CGC65_11450.
  Pectin <=> Pectate. Pectin + n H2O <=> n Methanol + Pectate (R02362, EC 3.1.1.11). Catalysed by pectinesterase: CGC65_12890.
  Digalacturonate <=> D-Galacturonate. Digalacturonate + H2O <=> 2 D-Galacturonate (R07413, EC 3.2.1.67). Catalysed by galacturan 1,4-alpha-galacturonidase: CGC65_01745, CGC65_16640, CGC65_19890.
  L-Rhamnose <=> L-Rhamnulose (R02437, EC 5.3.1.14). Catalysed by L-rhamnose isomerase: CGC65_18345.
  L-Rhamnulose <=> L-Rhamnulose 1-phosphate. ATP + L-Rhamnulose <=> ADP + L-Rhamnulose 1-phosphate (R03014, EC 2.7.1.5). Catalysed by rhamnulokinase: CGC65_09375, rhaB (CGC65_18355), CGC65_19635, CGC65_28000, CGC65_28235.
  L-Rhamnulose 1-phosphate <=> (S)-Lactaldehyde + Glycerone phosphate. L-Rhamnulose 1-phosphate <=> Glycerone phosphate + (S)-Lactaldehyde (R02263, EC 4.1.2.19). Catalysed by rhamnulose-1-phosphate aldolase: CGC65_18340.
  (S)-Lactate <=> Pyruvate. (S)-Lactate + NAD+ <=> Pyruvate + NADH + H+ (R00703, EC 1.1.1.27). Catalysed by L-lactate dehydrogenase: CGC65_07150.
  D-Mannonate <=> D-Fructuronate. D-Mannonate + NAD+ <=> D-Fructuronate + NADH + H+ (R02454, EC 1.1.1.57). Catalysed by fructuronate reductase: CGC65_17250.
  epsilon-Caprolactone <=> 6-Hydroxyhexanoic acid. epsilon-Caprolactone + H2O <=> 6-Hydroxyhexanoic acid (R03751, EC 3.1.1.17). Catalysed by gluconolactonase: CGC65_12645.
  N-Succinyl-LL-2,6-diaminoheptanedioate <=> LL-2,6-Diaminoheptanedioate. N-Succinyl-LL-2,6-diaminoheptanedioate + H2O <=> Succinate + LL-2,6-Diaminoheptanedioate (R02734, EC 3.5.1.18). Catalysed by succinyl-diaminopimelate desuccinylase: CGC65_11590, CGC65_15155, CGC65_18465, CGC65_22070, CGC65_27930, CGC65_28630.
  LL-2,6-Diaminoheptanedioate <=> meso-2,6-Diaminoheptanedioate (R02735, EC 5.1.1.7). Catalysed by diaminopimelate epimerase: dapF (CGC65_06780), CGC65_06795.
  meso-2,6-Diaminoheptanedioate <=> L-Lysine. meso-2,6-Diaminoheptanedioate <=> L-Lysine + CO2 (R00451, EC 4.1.1.20). Catalysed by diaminopimelate decarboxylase: CGC65_05405, CGC65_28790.
  4-Hydroxy-3-methoxy-benzaldehyde <=> Vanillate. 4-Hydroxy-3-methoxy-benzaldehyde + NAD+ + H2O <=> Vanillate + NADH + H+ (R05699, EC 1.2.1.67). Catalysed by vanillin dehydrogenase: CGC65_21120.
  L-Fucose <=> L-Fuculose (R03163, EC 5.3.1.25, 5.3.1.3). Catalysed by L-fucose/D-arabinose isomerase: CGC65_09370, CGC65_12640.
  L-Fuculose 1-phosphate <=> (S)-Lactaldehyde + Glycerone phosphate. L-Fuculose 1-phosphate <=> Glycerone phosphate + (S)-Lactaldehyde (R02262, EC 4.1.2.17). Catalysed by L-fuculose-phosphate aldolase: CGC65_09380, CGC65_19640, CGC65_27245, CGC65_27980, CGC65_28230, CGC65_30415.
  D-Fructose <=> D-Fructose 1-phosphate. Protein N(pi)-phospho-L-histidine + D-Fructose <=> Protein histidine + D-Fructose 1-phosphate (R03232, EC 2.7.1.202). Catalysed by fructose PTS system EIIA component: CGC65_02445, CGC65_10635; fructose PTS system EIIB component: CGC65_02450; fructose PTS system EIIBC or EIIC component: CGC65_02455, CGC65_07030.
  D-Allose 6-phosphate <=> D-Allulose 6-phosphate (R09030, EC 5.3.1.6). Catalysed by ribose 5-phosphate isomerase B: CGC65_08180.
  2-Aminoethylphosphonate <=> Phosphonoacetaldehyde. 2-Aminoethylphosphonate + Pyruvate <=> Phosphonoacetaldehyde + L-Alanine (R04152, EC 2.6.1.37). Catalysed by 2-aminoethylphosphonate-pyruvate transaminase: CGC65_03090.
  O-Phospho-L-serine <=> 3-Phosphonooxypyruvate. O-Phospho-L-serine + 2-Oxoglutarate <=> 3-Phosphonooxypyruvate + L-Glutamate (R04173, EC 2.6.1.52). Catalysed by phosphoserine aminotransferase: CGC65_04645.
  2,3,4,5-Tetrahydrodipicolinate <=> (2S,4S)-4-Hydroxy-2,3,4,5-tetrahydrodipicolinate. 2,3,4,5-Tetrahydrodipicolinate + NAD+ + H2O <=> (2S,4S)-4-Hydroxy-2,3,4,5-tetrahydrodipicolinate + NADH + H+ (R04198, EC 1.17.1.8). Catalysed by 4-hydroxy-tetrahydrodipicolinate reductase: CGC65_13320.
  2,3,4,5-Tetrahydrodipicolinate <=> (2S,4S)-4-Hydroxy-2,3,4,5-tetrahydrodipicolinate. 2,3,4,5-Tetrahydrodipicolinate + NADP+ + H2O <=> (2S,4S)-4-Hydroxy-2,3,4,5-tetrahydrodipicolinate + NADPH + H+ (R04199, EC 1.17.1.8). Catalysed by 4-hydroxy-tetrahydrodipicolinate reductase: CGC65_13320.
  N-Succinyl-LL-2,6-diaminoheptanedioate <=> N-Succinyl-2-L-amino-6-oxoheptanedioate. N-Succinyl-LL-2,6-diaminoheptanedioate + 2-Oxoglutarate <=> N-Succinyl-2-L-amino-6-oxoheptanedioate + L-Glutamate (R04475, EC 2.6.1.17). Catalysed by acetylornithine/N-succinyldiaminopimelate aminotransferase: CGC65_21895.
  Chloroacetaldehyde <=> Chloroacetic acid. Chloroacetaldehyde + NAD+ + H2O <=> Chloroacetic acid + NADH + H+ (R05286, EC 1.2.1.3). Catalysed by aldehyde dehydrogenase (NAD+): CGC65_02880.
  Chloroacetic acid <=> Glycolate. Chloroacetic acid + H2O <=> Glycolate + Hydrochloric acid (R05287, EC 3.8.1.2). Catalysed by 2-haloacid dehalogenase: CGC65_28690.
  trans-3-Chloro-2-propene-1-ol <=> trans-3-Chloroallyl aldehyde. trans-3-Chloro-2-propene-1-ol + NAD+ <=> trans-3-Chloroallyl aldehyde + NADH + H+ (R05233, EC 1.1.1.1). Catalysed by acetaldehyde dehydrogenase / alcohol dehydrogenase: CGC65_30515.
  trans-3-Chloroallyl aldehyde <=> trans-3-Chloroacrylic acid. trans-3-Chloroallyl aldehyde + H2O <=> trans-3-Chloroacrylic acid + 2 H+ (R05237, EC 1.2.1.3). Catalysed by aldehyde dehydrogenase (NAD+): CGC65_02880.
  cis-3-Chloro-2-propene-1-ol <=> cis-3-Chloroallyl aldehyde. cis-3-Chloro-2-propene-1-ol + NAD+ <=> cis-3-Chloroallyl aldehyde + NADH + H+ (R05234, EC 1.1.1.1). Catalysed by acetaldehyde dehydrogenase / alcohol dehydrogenase: CGC65_30515.
  cis-3-Chloroallyl aldehyde <=> cis-3-Chloroacrylic acid. cis-3-Chloroallyl aldehyde + H2O <=> cis-3-Chloroacrylic acid + 2 H+ (R05238, EC 1.2.1.3). Catalysed by aldehyde dehydrogenase (NAD+): CGC65_02880.
  Lactoyl-CoA <=> (S)-Lactate. Lactoyl-CoA + Acetate <=> (S)-Lactate + Acetyl-CoA (R05508, EC 2.8.3.1). Catalysed by propionate CoA-transferase: CGC65_20155, CGC65_20335, CGC65_24790.
  Hydroxyatrazine <=> N-Isopropylammelide. Hydroxyatrazine + H2O <=> N-Isopropylammelide + Ethylamine (R05559, EC 3.5.4.43). Catalysed by hydroxydechloroatrazine ethylaminohydrolase: CGC65_10900.
  2-Chloro-4-hydroxy-6-amino-1,3,5-triazine <=> Ammelide. 2-Chloro-4-hydroxy-6-amino-1,3,5-triazine + H2O <=> Ammelide + Hydrochloric acid (R06966, EC 3.5.4.43). Catalysed by hydroxydechloroatrazine ethylaminohydrolase: CGC65_10900.
  D-Mannonate <=> 2-Dehydro-3-deoxy-D-gluconate. D-Mannonate <=> 2-Dehydro-3-deoxy-D-gluconate + H2O (R05606, EC 4.2.1.8). Catalysed by mannonate dehydratase: CGC65_04110, uxuA (CGC65_21225), CGC65_26180, uxuA (CGC65_28095); mannonate dehydratase: CGC65_07060, CGC65_29140.
  1-Hydroxymethylnaphthalene <=> 1-Naphthaldehyde. 1-Hydroxymethylnaphthalene + NAD+ <=> 1-Naphthaldehyde + NADH + H+ (R06917, EC 1.1.1.1). Catalysed by acetaldehyde dehydrogenase / alcohol dehydrogenase: CGC65_30515.
  (2-Naphthyl)methanol <=> 2-Naphthaldehyde. (2-Naphthyl)methanol + NAD+ <=> 2-Naphthaldehyde + NADH + H+ (R06927, EC 1.1.1.1). Catalysed by acetaldehyde dehydrogenase / alcohol dehydrogenase: CGC65_30515.
  2-Phenylacetamide <=> Phenylacetic acid. 2-Phenylacetamide + H2O <=> Phenylacetic acid + Ammonia (R02540, EC 3.5.1.4). Catalysed by amidase: CGC65_05220.
  Phenylacetonitrile <=> Phenylacetic acid. Phenylacetonitrile + 2 H2O <=> Phenylacetic acid + Ammonia (R07855, EC 3.5.5.1). Catalysed by nitrilase: CGC65_10085.
  Benzonitrile <=> Benzoate. Benzonitrile + 2 H2O <=> Benzoate + Ammonia (R05591, EC 3.5.5.1). Catalysed by nitrilase: CGC65_10085.
  Benzamide <=> Benzoate. Benzamide + H2O <=> Benzoate + Ammonia (R05590, EC 3.5.1.4). Catalysed by amidase: CGC65_05220.
  2,4-Diamino-6-nitrotoluene <=> 2,4-Diamino-6-hydroxylaminotoluene (R08034, EC 1.2.7.1, 1.2.7.4). Catalysed by pyruvate ferredoxin oxidoreductase alpha subunit: porA; pyruvate ferredoxin oxidoreductase beta subunit: CGC65_18955; pyruvate ferredoxin oxidoreductase delta subunit: CGC65_18965; pyruvate ferredoxin oxidoreductase gamma subunit: CGC65_18970; anaerobic carbon-monoxide dehydrogenase iron sulfur subunit: CGC65_03950; anaerobic carbon-monoxide dehydrogenase catalytic subunit: cooS.
  Gallate <=> 1,2,3-Trihydroxybenzene. Gallate <=> 1,2,3-Trihydroxybenzene + CO2 (R03247, EC 4.1.1.59). Catalysed by gallate decarboxylase subunit C: CGC65_18510; gallate decarboxylase subunit D: CGC65_18500.
  scyllo-Inositol <=> 2,4,6/3,5-Pentahydroxycyclohexanone. scyllo-Inositol + NADP+ <=> 2,4,6/3,5-Pentahydroxycyclohexanone + NADPH + H+ (R09954, EC 1.1.1.-). Catalysed by scyllo-inositol 2-dehydrogenase (NADP+): CGC65_15715, CGC65_30335.
  2-Amino-2-deoxy-D-gluconate <=> D-Glucosaminate-6-phosphate. 2-Amino-2-deoxy-D-gluconate + Protein N(pi)-phospho-L-histidine <=> D-Glucosaminate-6-phosphate + Protein histidine (R10407, EC 2.7.1.203). Catalysed by D-glucosaminate PTS system EIIB component: CGC65_04935.
  2,5-Furandicarboxylate <=> 2-Furoate. 2,5-Furandicarboxylate <=> 2-Furoate + CO2 (R10213). Catalysed by 2,5-furandicarboxylate decarboxylase 1: CGC65_10675.

Other genes on the map:
  CGC65_21210: 5-dehydro-4-deoxy-D-glucuronate isomerase [K01815; EC 5.3.1.17]
  CGC65_01280: fucose isomerase [K02431; EC 5.1.3.29]
  CGC65_09385: fucose isomerase [K02431; EC 5.1.3.29]
  CGC65_10655: cupin domain-containing protein [K26933; EC 4.2.99.25]

The pathway described above: Microbial metabolism in diverse environments - Enterocloster bolteae
KEGG pathway cbol01120

Modules complete in this genome:
  Pentose phosphate pathway (Pentose phosphate cycle) (M00004)
  Pentose phosphate pathway, oxidative phase, glucose-6P => ribulose-5P (M00006)
  Pentose phosphate pathway, non-oxidative phase, fructose-6P => ribose-5P (M00007)
  Galacturonate degradation, bacteria, galacturonate => pyruvate + glyceraldehyde-3P (M00631)
  Phosphate acetyltransferase-acetate kinase pathway, acetyl-CoA => acetate (M00579)
